L_lactis_310 (DriesClose/Validation-PaRMMoSaHN): mevalonate pathway IV (archaea)
Organism: an organism or community that the file does not name
10 reactions and 6 genes.

- 2 Acetyl-CoA ⇌ CoA + Acetoacetyl-CoA in the cytosol. Acetyl-CoA:acetyl-CoA C-acetyltransferase (EC 2.3.1.16, 2.3.1.9), encoded by MAHDIM_08525 or MAHDIM_10125. KEGG R00238; MetaNetX MNXR95194.
- H2O + Acetyl-CoA + Acetoacetyl-CoA → H+ + CoA + HMG-CoA in the cytosol. acetyl-CoA:acetoacetyl-CoA C-acetyltransferase (thioester-hydrolysing, carboxymethyl-forming) (EC 2.3.3.10, 4.1.3.5), encoded by MAHDIM_08530. KEGG R01978; MetaNetX MNXR107257.
- 2 H+ + 2 NADPH + HMG-CoA → 2 NADP + CoA + Mevalonic acid in the cytosol. (R)-Mevalonate:NADP+ oxidoreductase (CoA acylating) (EC 1.1.1.34), encoded by MAHDIM_08520. KEGG R02082; MetaNetX MNXR107304.
- ATP + Mevalonic acid → H+ + ADP + 5-phosphomevalonate in the cytosol. ATP:(R)-mevalonate 5-phosphotransferase (EC 2.7.1.36), encoded by MAHDIM_02650. KEGG R02245; MetaNetX MNXR101495.
- 5-phosphomevalonate → H2O + trans-anhydromevalonate 5-phosphate-c0 in the cytosol. phosphomevalonate dehydratase, no gene assigned.
- H+ + trans-anhydromevalonate 5-phosphate-c0 → CO2 + Isopentenyl phosphate in the cytosol. anhydromevalonate phosphate decarboxylase (EC 4.1.1.33), no gene assigned.
- Isopentenyl phosphate ⇌ DMAP in the cytosol. Isopentenyl phosphate isomerase (EC 5.3.3.2), encoded by MAHDIM_02665.
- H+ + ATP + Isopentenyl phosphate ⇌ ADP + Isopentenyldiphosphate in the cytosol. isopentenyl phosphate kinase (EC 2.7.4.26), no gene assigned.
- Isopentenyldiphosphate ⇌ DMAPP in the cytosol. Isopentenyl-diphosphate delta3-delta2-isomerase (EC 5.3.3.2), encoded by MAHDIM_02665. KEGG R01123; MetaNetX MNXR100796.
- Acetyl-CoA + Butyryl-CoA ⇌ CoA + 3-Oxohexanoyl-CoA in the cytosol. butanoyl-CoA:acetyl-CoA C-butanoyltransferase (EC 2.3.1.9, 2.3.1.16), encoded by MAHDIM_08525 or MAHDIM_10125. KEGG R01177; MetaNetX MNXR95196.